One subsystem of output (mishakula-group/BioEMMA_article), a genome-scale metabolic model of an organism or community that the file does not name: 7 reactions and 2 genes.

1. GTP 7,8-8,9-dihydrolase, EC 3.5.4.16
   H2O + GTP → 2 H+ + Formate + 7,8-Dihydroneopterin 3'-triphosphate  (cytosol)
   Genes: GJPNBCKF_02632

2. formamidopyrimidine nucleoside triphosphate amidohydrolase, EC 3.5.4.16
   H2O + Formamidopyrimidine nucleoside triphosphate ⇌ H+ + Formate + 2,5-Diaminopyrimidine nucleoside triphosphate  (cytosol)
   Genes: GJPNBCKF_02632

3. 2,5-Diaminopyrimidine nucleoside triphosphate mutase, EC 3.5.4.16
   2,5-Diaminopyrimidine nucleoside triphosphate ⇌ 2,5-Diamino-6-(5'-triphosphoryl-3',4'-trihydroxy-2'-oxopentyl)- amino-4-oxopyrimidine  (cytosol)
   Genes: GJPNBCKF_02632

4. 2-Amino-4-hydroxy-6-(erythro-1,2,3-trihydroxypropyl) dihydropteridine triphosphate hydrolase, EC 3.5.4.16
   2,5-Diamino-6-(5'-triphosphoryl-3',4'-trihydroxy-2'-oxopentyl)- amino-4-oxopyrimidine → H2O + 7,8-Dihydroneopterin 3'-triphosphate  (cytosol)
   Genes: GJPNBCKF_02632

5. GTP 8,9-hydrolase, EC 3.5.4.16
   H2O + GTP → H+ + Formamidopyrimidine nucleoside triphosphate  (cytosol)
   Genes: GJPNBCKF_02632

6. ATP:2-amino-4-hydroxy-6-hydroxymethyl-7,8-dihydropteridine 6'-pyrophosphotransferase, EC 2.7.6.3
   ATP + 6-hydroxymethyl dihydropterin → H+ + AMP + 2-Amino-4-hydroxy-6-hydroxymethyl-7-8-dihydropteridinediphosphate  (cytosol)
   Genes: GJPNBCKF_01637

7. 2-amino-4-hydroxy-6-hydroxymethyldihydropteridine diphosphokinase, EC 2.7.6.3
   ATP + 2-amino-6-[1-hydroxyethyl]-7-methyl-7,8-dihydropterin → 2 H+ + AMP + [1-(2-amino-7-methyl-4-oxo-7,8-dihydro-3H-pteridin-6-yl)]ethyl diphosphate  (cytosol)
   Genes: GJPNBCKF_01637

Subsystem: 6-hydroxymethyl-dihydropterin diphosphate biosynthesis IV (Plasmodium)